SRR9275400.asm1 (Gibbons-Lab/2021_microbiome_course_data): ATP-driven transport
Organism: an organism or community that the file does not name
10 reactions and 7 genes.
The model file names no subsystems; reactions are grouped by the subsystem or pathway that their identifiers have in BiGG, VMH, KEGG or MetaCyc, so a group may be only a fragment of its pathway.

1. L-arginine transport via ABC system, EC 3.6.3.21
   L-Arginine [extracellular space] + ATP [cytosol] + H2O [cytosol] => ADP [cytosol] + L-Arginine [cytosol] + H+ [cytosol] + Phosphate [cytosol]
   Genes: k79_290_40 or k79_305_22 or k79_38_51 or k79_95_36
   Rhea 29879, 29880; MetaNetX MNXR95952

2. L-asparagine transport via ABC system
   L-Asparagine [extracellular space] + ATP [cytosol] + H2O [cytosol] => ADP [cytosol] + L-Asparagine [cytosol] + H+ [cytosol] + Phosphate [cytosol]
   Genes: k79_305_22 or k79_38_51 or k79_95_36
   MetaNetX MNXR96065

3. Glycine transport via ABC system
   ATP [cytosol] + Glycine [extracellular space] + H2O [cytosol] => ADP [cytosol] + Glycine [cytosol] + H+ [cytosol] + Phosphate [cytosol]
   Genes: k79_305_22 or k79_38_51 or k79_95_36
   MetaNetX MNXR100367

4. L-lysine transport via ABC system, EC 3.6.3.21
   ATP [cytosol] + H2O [cytosol] + L-Lysine [extracellular space] => ADP [cytosol] + H+ [cytosol] + L-Lysine [cytosol] + Phosphate [cytosol]
   Genes: k79_305_22 or k79_38_51 or k79_95_36
   Rhea 29887, 29888; MetaNetX MNXR101265

5. NAabc
   ATP [cytosol] + H2O [cytosol] + Sodium [extracellular space] => ADP [cytosol] + H+ [cytosol] + Sodium [cytosol] + Phosphate [cytosol]
   Genes: k79_152_10 or k79_85_7

6. PHEabc
   ATP [cytosol] + H2O [cytosol] + L-Phenylalanine [extracellular space] => ADP [cytosol] + H+ [cytosol] + L-Phenylalanine [cytosol] + Phosphate [cytosol]
   Genes: k79_305_22 or k79_38_51 or k79_95_36

7. L-serine transport via ABC system
   ATP [cytosol] + H2O [cytosol] + L-Serine [extracellular space] => ADP [cytosol] + H+ [cytosol] + Phosphate [cytosol] + L-Serine [cytosol]
   Genes: k79_305_22 or k79_38_51 or k79_95_36
   MetaNetX MNXR104351

8. L-threonine transport via ABC system
   ATP [cytosol] + H2O [cytosol] + L-Threonine [extracellular space] => ADP [cytosol] + H+ [cytosol] + Phosphate [cytosol] + L-Threonine [cytosol]
   Genes: k79_305_22 or k79_36_63 or k79_38_51 or k79_95_36
   MetaNetX MNXR104849

9. TRPabc
   ATP [cytosol] + H2O [cytosol] + L-Tryptophan [extracellular space] => ADP [cytosol] + H+ [cytosol] + Phosphate [cytosol] + L-Tryptophan [cytosol]
   Genes: k79_305_22 or k79_38_51 or k79_95_36

10. TYRabc
   ATP [cytosol] + H2O [cytosol] + L-Tyrosine [extracellular space] => ADP [cytosol] + H+ [cytosol] + Phosphate [cytosol] + L-Tyrosine [cytosol]
   Genes: k79_305_22 or k79_38_51 or k79_95_36

Genes: k79_290_40, k79_305_22, k79_38_51, k79_95_36, k79_152_10, k79_85_7, k79_36_63